Exchange in Pseudomonas aeruginosa UCBPP-PA14
Subsystem of Pseudomonas aeruginosa UCBPP-PA14 MUC5B (ccomee/python-file), a genome-scale metabolic model of Pseudomonas aeruginosa UCBPP-PA14. It holds 26 reactions.

Boundary reactions, extracellular, leaves the system: Acetate; CO2; Glycine; H+; NH3; PPi.

Boundary reactions, extracellular, enters the system: D-Glucose; Fe2+; L-Arginine; L-Asparagine; L-Cysteine; L-Histidine; L-Isoleucine; L-Leucine; L-Lysine; L-Phenylalanine; L-Serine; L-Threonine; L-Tyrosine; L-Valine; O2.

Boundary reactions, extracellular, both ways: H2O; L-Aspartate; L-Glutamate; L-Glutamine; L-Proline.